Cysteine and methionine metabolism in an organism or community that the file does not name
Subsystem of S10_minglc_871_04-11-2021 (andreas-wagner-uzh/community-assembly-2022), a genome-scale metabolic model of an organism or community that the file does not name. It holds 9 reactions.
The model file names no subsystems; reactions are grouped by the subsystem or pathway that their identifiers have in BiGG, VMH, KEGG or MetaCyc, so a group may be only a fragment of its pathway.

reaction | equation | compartment | EC | gene rule | PMID
R07393: 2,3-diketo-5-methylthiopentyl-1-phosphate enolase | 2,3-diketo5-methylthio-1-phosphopentane => 2-Hydroxy-3-keto-5-methylthiopentenyl-1-phosphate | cytosol | - | - | -
R07136: (R)-2-hydroxyacid:NAD+ oxidoreductase | NAD + (2R)-3-Sulfolactate <=> NADH + H+ + 3-Sulfopyruvate | cytosol | - | - | -
R01113: Glutathione:cystine oxidoreductase | 2 GSH + L-Cystine => 2 L-Cysteine + gthox | cytosol | - | - | -
R00654: L-Methionine methanethiol-lyase (deaminating) | H2O + L-Methionine => NH3 + 2-Oxobutyrate + MTTL | cytosol | - | - | -
R07634: L-cysteate bisulfite-lyase (deaminating) | H2O + L-Cysteate => NH3 + Pyruvate + H+ + Sulfite | cytosol | - | - | -
R01286: Beta-cystathionase | H2O + (2R)-2-azaniumyl-4-{[(2R)-2-azaniumyl-2-carboxylatoethyl]sulfanyl}butanoate => NH3 + Pyruvate + Homocysteine | cytosol | - | - | -
R00999: O-Succinyl-L-homoserine succinate-lyase (adding cysteine) | H2O + O-Succinyl-L-homoserine => NH3 + Succinate + 2-Oxobutyrate | cytosol | - | - | -
R02619: 3-Sulfino-L-alanine:2-oxoglutarate aminotransferase | 2-Oxoglutarate + 3sala => L-Glutamate + 3-Sulfinopyruvate | cytosol | - | - | -
R07274: O-phospho-L-serine:hydrogen-sulfide | H2S + pser-L => Phosphate + L-Cysteine | cytosol | - | - | -